SRR22360836_bin.7 (ParkinsonLab/Chicken_microbiome): glycolysis I (from glucose 6-phosphate)
Organism: an organism or community that the file does not name
13 reactions and 5 genes.

1. 2-phospho-D-glycerate hydro-lyase (phosphoenolpyruvate-forming), EC 4.2.1.11
   2-Phospho-D-glycerate <-> H2O + Phosphoenolpyruvate  (cytosol)
   Genes: k141_54265_2106_3323

2. ATP:pyruvate 2-O-phosphotransferase, EC 2.7.1.40
   ADP + Phosphoenolpyruvate + H+ -> ATP + Pyruvate  (cytosol)
   Genes: k141_73935_1682_3079

3. GTP:pyruvate 2-O-phosphotransferase, EC 2.7.1.40
   Phosphoenolpyruvate + H+ + GDP -> Pyruvate + GTP  (cytosol)
   Genes: k141_73935_1682_3079

4. CTP:pyruvate 2-O-phosphotransferase, EC 2.7.1.40
   Phosphoenolpyruvate + H+ + CDP -> Pyruvate + CTP  (cytosol)
   Genes: k141_73935_1682_3079

5. UTP:pyruvate 2-O-phosphotransferase, EC 2.7.1.40
   Phosphoenolpyruvate + H+ + UDP -> Pyruvate + UTP  (cytosol)
   Genes: k141_73935_1682_3079

6. ITP:pyruvate 2-O-phosphotransferase, EC 2.7.1.40
   Phosphoenolpyruvate + H+ + IDP -> Pyruvate + ITP  (cytosol)
   Genes: k141_73935_1682_3079

7. dATP:pyruvate 2-O-phosphotransferase, EC 2.7.1.40
   Phosphoenolpyruvate + H+ + dADP -> Pyruvate + dATP  (cytosol)
   Genes: k141_73935_1682_3079

8. dGTP:pyruvate 2-O-phosphotransferase, EC 2.7.1.40
   Phosphoenolpyruvate + H+ + dGDP -> Pyruvate + dGTP  (cytosol)
   Genes: k141_73935_1682_3079

9. NTP:pyruvate O2-phosphotransferase, EC 2.7.1.40
   Phosphoenolpyruvate + H+ + NDP -> Pyruvate + NTP  (cytosol)
   Genes: k141_73935_1682_3079

10. D-Glyceraldehyde-3-phosphate:NAD+ oxidoreductase(phosphorylating), EC 1.2.1.12
   Phosphate + NAD + Glyceraldehyde3-phosphate <-> H+ + NADH + 1,3-Bisphospho-D-glycerate  (cytosol)
   Genes: k141_81964_969_1

11. ATP:3-phospho-D-glycerate 1-phosphotransferase, EC 2.7.2.3
   ATP + 3-Phosphoglycerate <-> ADP + 1,3-Bisphospho-D-glycerate  (cytosol)
   Genes: k141_76838_1032_2201

12. 2-Phospho-D-glycerate 2,3-phosphomutase, EC 5.4.2.12
   2-Phospho-D-glycerate <-> 3-Phosphoglycerate  (cytosol)
   Genes: k141_76838_3944_5422

13. 3-Phospho-D-erythronate hydro-lyase, EC 4.2.1.11
   3-Phospho-D-erythronate <-> H2O + Phosphoenol-4-deoxy-3-tetrulosonate  (cytosol)
   Genes: k141_54265_2106_3323

Genes: k141_73935_1682_3079, k141_54265_2106_3323, k141_81964_969_1, k141_76838_1032_2201, k141_76838_3944_5422